One subsystem of Model Exported from COBRA Toolbox (hongzhonglu/yeast_GEM_multi_omics_analysis), a genome-scale metabolic model of Saccharomyces cerevisiae S288C: 6 reactions and 5 genes.

1. (R,R)-butanediol dehydrogenase
   (R,R)-2,3-butanediol + NAD ⇌ (R)-acetoin + H+ + NADH  (cytoplasm)
   Genes: BDH1 [YAL060W]

2. acetaldehyde condensation
   2 acetaldehyde → (R)-acetoin  (cytoplasm)
   Genes: PDC6 [YGR087C] or PDC1 [YLR044C] or PDC5 [YLR134W]

3. (R)-Acetoin:NAD+ oxidoreductase
   H+ + NADH + diacetyl → (R)-acetoin + NAD  (cytoplasm)
   Genes: BDH2 [YAL061W]
   Note: added after new annotation (PR #142) | rxnDirection curated (PR #227)

4. Probable diacetyl reductase [(R)-acetoin forming] 2 (EC 1.1.1.303)
   NAD + (R)-acetoin ⇌ H+ + diacetyl + NADH  (cytoplasm)
   Genes: BDH2 [YAL061W]
   Note: added after new annotation (PR #142)

5. Acetoacetate:CoA ligase (AMP-forming)
   ATP + CoA + acetoacetate → acetoacetyl-CoA + AMP + diphosphate  (cytoplasm)

6. meso-2,3-butanediol dehydrogenase
   NAD + meso-2,3-butanediol ⇌ H+ + NADH + acetoin  (cytoplasm)
   Genes: BDH2 [YAL061W] or BDH1 [YAL060W]
   Note: New rxns from databases curation (PR #304)

Subsystem: Butanoate metabolism